One subsystem of SRR9220302.asm1 (Gibbons-Lab/2021_microbiome_course_data), a genome-scale metabolic model of an organism or community that the file does not name: 49 reactions and 25 genes.
The model file names no subsystems; reactions are grouped by the subsystem or pathway that their identifiers have in BiGG, VMH, KEGG or MetaCyc, so a group may be only a fragment of its pathway.

1. D-alanine-D-alanine ligase (reversible), EC 6.3.2.4
   2 D-Alanine + ATP ⇌ ADP + D-Alanyl-D-alanine + H+ + Phosphate  (cytosol)
   Genes: k141_56_83

2. UDP-N-acetylmuramoyl-L-alanyl-D-glutamyl-meso-2,6-diaminopimeloyl-D-alanyl-D-alanine synthetase, EC 6.3.2.10
   D-Alanyl-D-alanine + ATP + UDP-N-acetylmuramoyl-L-alanyl-D-gamma-glutamyl-meso-2,6-diaminopimelate → ADP + H+ + Phosphate + UDP-N-acetylmuramoyl-L-alanyl-D-glutamyl-meso-2,6-diaminopimeloyl-D-alanyl-D-alanine  (cytosol)
   Genes: k141_39_29

3. Phospho-N-acetylmuramoyl-pentapeptide-transferase (meso-2,6-diaminopimelate), EC 2.7.8.13
   Undecaprenyl phosphate + UDP-N-acetylmuramoyl-L-alanyl-D-glutamyl-meso-2,6-diaminopimeloyl-D-alanyl-D-alanine → Undecaprenyl-diphospho-N-acetylmuramoyl-L-alanyl-D-glutamyl-meso-2,6-diaminopimeloyl-D-alanyl-D-alanine + UMP  (cytosol)
   Genes: k141_39_30

4. UDP-N-acetylglucosamine-N-acetylmuramyl-(pentapeptide)pyrophosphoryl-undecaprenol N-acetylglucosamine transferase, EC 2.4.1.227
   UDP-N-acetyl-D-glucosamine + Undecaprenyl-diphospho-N-acetylmuramoyl-L-alanyl-D-glutamyl-meso-2,6-diaminopimeloyl-D-alanyl-D-alanine → H+ + Undecaprenyl-diphospho-N-acetylmuramoyl-(N-acetylglucosamine)-L-ala-D-glu-meso-2,6-diaminopimeloyl-D-ala-D-ala + UDP  (cytosol)
   Genes: k141_39_33

5. Ethanolamine ammonia-lyase, EC 4.3.1.7
   Ethanolamine → Acetaldehyde + Ammonium  (cytosol)

6. Fatty-acid-CoA ligase (decanoate transport via vectoral Co-A coupling)
   ATP [cytosol] + Coenzyme A [cytosol] + Decanoate (n-C10:0) [periplasm] + H+ [periplasm] → AMP [cytosol] + Decanoyl-CoA (n-C10:0CoA) [cytosol] + H+ [cytosol] + Diphosphate [cytosol]
   Genes: k141_15_14 or k141_46_113 or k141_6_26

7. Fatty-acid-CoA thioesterase (decanoate), EC 3.1.2.2
   Decanoyl-CoA (n-C10:0CoA) + H2O → Coenzyme A + Decanoate (n-C10:0) + H+  (cytosol)
   Genes: k141_26_6

8. Fatty-acid-CoA ligase (dodecanoate transport via vectoral Co-A coupling)
   ATP [cytosol] + Coenzyme A [cytosol] + Dodecanoate (n-C12:0) [periplasm] + H+ [periplasm] → AMP [cytosol] + Dodecanoyl-CoA (n-C12:0CoA) [cytosol] + H+ [cytosol] + Diphosphate [cytosol]
   Genes: k141_15_14 or k141_46_113 or k141_6_26

9. Fatty-acid-CoA thioesterase (dodecanoate), EC 3.1.2.2
   Dodecanoyl-CoA (n-C12:0CoA) + H2O → Coenzyme A + Dodecanoate (n-C12:0) + H+  (cytosol)
   Genes: k141_26_6

10. Acyl-[acyl-carrier-protein] synthetase  (n-C12:0), EC 6.2.1.
   Acyl carrier protein + ATP + Dodecanoate (n-C12:0) → AMP + Dodecanoyl-ACP (n-C12:0ACP) + Diphosphate  (cytosol)
   Genes: k141_56_162

11. Fatty-acyl-ACP hydrolase, EC 3.1.2.21
   Dodecanoyl-ACP (n-C12:0ACP) + H2O → Acyl carrier protein + Dodecanoate (n-C12:0) + H+  (cytosol)
   Genes: k141_18_11

12. Acyl-[acyl-carrier-protein] synthetase  (n-C14:1), EC 6.2.1.20
   Acyl carrier protein + ATP + Tetradecenoate (n-C14:1) → AMP + Diphosphate + Cis-tetradec-7-enoyl-[acyl-carrier protein] (n-C14:1)  (cytosol)
   Genes: k141_56_162

13. Fatty-acyl-ACP hydrolase, EC 3.1.2.14
   H2O + Cis-tetradec-7-enoyl-[acyl-carrier protein] (n-C14:1) → Acyl carrier protein + H+ + Tetradecenoate (n-C14:1)  (cytosol)
   Genes: k141_18_11

14. Acyl-[acyl-carrier-protein] synthetase  (n-C16:1)
   Acyl carrier protein + ATP + Hexadecenoate (n-C16:1) → AMP + Cis-hexadec-9-enoyl-[acyl-carrier protein] (n-C16:1) + Diphosphate  (cytosol)
   Genes: k141_56_162

15. Fatty-acyl-ACP hydrolase, EC 3.1.2.14
   H2O + Cis-hexadec-9-enoyl-[acyl-carrier protein] (n-C16:1) → Acyl carrier protein + H+ + Hexadecenoate (n-C16:1)  (cytosol)
   Genes: k141_18_11

16. Acyl-[acyl-carrier-protein] synthetase  (n-C8:0), EC 6.2.1.
   Acyl carrier protein + ATP + Octanoate (n-C8:0) → AMP + Octanoyl-ACP (n-C8:0ACP) + Diphosphate  (cytosol)
   Genes: k141_56_162

17. Fatty-acyl-ACP hydrolase, EC 3.1.2.21
   H2O + Octanoyl-ACP (n-C8:0ACP) → Acyl carrier protein + H+ + Octanoate (n-C8:0)  (cytosol)

18. Fatty-acid-CoA ligase (tetradecanoate transport via vectoral Co-A coupling)
   ATP [cytosol] + Coenzyme A [cytosol] + H+ [periplasm] + Tetradecanoate (n-C14:0) [periplasm] → AMP [cytosol] + H+ [cytosol] + Diphosphate [cytosol] + Tetradecanoyl-CoA (n-C14:0CoA) [cytosol]
   Genes: k141_15_14 or k141_46_113 or k141_6_26

19. Fatty-acid-CoA thioesterase (tetradecanoate), EC 3.1.2.2
   H2O + Tetradecanoyl-CoA (n-C14:0CoA) → Coenzyme A + H+ + Tetradecanoate (n-C14:0)  (cytosol)
   Genes: k141_26_6

20. Fatty-acid-CoA ligase (tetradecenoate transport via vectoral Co-A coupling)
   ATP [cytosol] + Coenzyme A [cytosol] + H+ [periplasm] + Tetradecenoate (n-C14:1) [periplasm] → AMP [cytosol] + H+ [cytosol] + Diphosphate [cytosol] + Tetradecenoyl-CoA (n-C14:1CoA) [cytosol]
   Genes: k141_15_14 or k141_46_113 or k141_6_26

21. Fatty-acid-CoA thioesterase (tetradecenoate)
   H2O + Tetradecenoyl-CoA (n-C14:1CoA) → Coenzyme A + H+ + Tetradecenoate (n-C14:1)  (cytosol)
   Genes: k141_26_6

22. Fatty-acid-CoA ligase (hexadecanoate transport via vectoral Co-A coupling)
   ATP [cytosol] + Coenzyme A [cytosol] + H+ [periplasm] + Hexadecanoate (n-C16:0) [periplasm] → AMP [cytosol] + H+ [cytosol] + Palmitoyl-CoA (n-C16:0CoA) [cytosol] + Diphosphate [cytosol]
   Genes: k141_15_14 or k141_46_113 or k141_6_26

23. Fatty-acid-CoA thioesterase (hexadecanoate), EC 3.1.2.2, 3.1.2.22
   H2O + Palmitoyl-CoA (n-C16:0CoA) → Coenzyme A + H+ + Hexadecanoate (n-C16:0)  (cytosol)
   Genes: k141_26_6

24. Fatty-acid-CoA ligase (hexadecenoate transport via vectoral Co-A coupling)
   ATP [cytosol] + Coenzyme A [cytosol] + H+ [periplasm] + Hexadecenoate (n-C16:1) [periplasm] → AMP [cytosol] + H+ [cytosol] + Hexadecenoyl-CoA (n-C16:1CoA) [cytosol] + Diphosphate [cytosol]
   Genes: k141_15_14 or k141_46_113 or k141_6_26

25. Fatty-acid-CoA thioesterase (hexadecenoate)
   H2O + Hexadecenoyl-CoA (n-C16:1CoA) → Coenzyme A + H+ + Hexadecenoate (n-C16:1)  (cytosol)
   Genes: k141_26_6

26. Fatty-acid-CoA ligase (octadecanoate transport via vectoral Co-A coupling)
   ATP [cytosol] + Coenzyme A [cytosol] + H+ [periplasm] + Octadecanoate (n-C18:0) [periplasm] → AMP [cytosol] + H+ [cytosol] + Diphosphate [cytosol] + Stearoyl-CoA (n-C18:0CoA) [cytosol]
   Genes: k141_15_14 or k141_46_113 or k141_6_26

27. Fatty-acid-CoA thioesterase (octadecanoate), EC 3.1.2.2
   H2O + Stearoyl-CoA (n-C18:0CoA) → Coenzyme A + H+ + Octadecanoate (n-C18:0)  (cytosol)
   Genes: k141_26_6

28. Fatty-acid-CoA ligase (octadecenoate transport via vectoral Co-A coupling)
   ATP [cytosol] + Coenzyme A [cytosol] + H+ [periplasm] + Octadecenoate (n-C18:1) [periplasm] → AMP [cytosol] + H+ [cytosol] + Octadecenoyl-CoA (n-C18:1CoA) [cytosol] + Diphosphate [cytosol]
   Genes: k141_15_14 or k141_46_113 or k141_6_26

29. Fatty-acid-CoA thioesterase (octadecenoate)
   H2O + Octadecenoyl-CoA (n-C18:1CoA) → Coenzyme A + H+ + Octadecenoate (n-C18:1)  (cytosol)
   Genes: k141_26_6

30. Fatty-acid-CoA ligase (hexanoate transport via vectoral Co-A coupling)
   ATP [cytosol] + Coenzyme A [cytosol] + H+ [periplasm] + Hexanoate (n-C6:0) [periplasm] → AMP [cytosol] + H+ [cytosol] + Hexanoyl-CoA (n-C6:0CoA) [cytosol] + Diphosphate [cytosol]
   Genes: k141_15_14 or k141_46_113 or k141_6_26

31. Fatty-acid-CoA thioesterase (hexanoate)
   H2O + Hexanoyl-CoA (n-C6:0CoA) → Coenzyme A + H+ + Hexanoate (n-C6:0)  (cytosol)
   Genes: k141_26_6

32. Fatty-acid-CoA ligase (octanoate transport via vectoral Co-A coupling)
   ATP [cytosol] + Coenzyme A [cytosol] + H+ [periplasm] + Octanoate (n-C8:0) [periplasm] → AMP [cytosol] + H+ [cytosol] + Octanoyl-CoA (n-C8:0CoA) [cytosol] + Diphosphate [cytosol]
   Genes: k141_15_14 or k141_46_113 or k141_6_26

33. Fatty-acid-CoA thioesterase (octanoate)
   H2O + Octanoyl-CoA (n-C8:0CoA) → Coenzyme A + H+ + Octanoate (n-C8:0)  (cytosol)
   Genes: k141_26_6

34. Glucosamine-1-phosphate N-acetyltransferase, EC 2.3.1.157, 2.3.1.4
   Acetyl-CoA + D-Glucosamine 1-phosphate → N-Acetyl-D-glucosamine 1-phosphate + Coenzyme A + H+  (cytosol)
   Genes: k141_45_11

35. UDP-N-acetylglucosamine diphosphorylase, EC 2.7.7.23
   N-Acetyl-D-glucosamine 1-phosphate + H+ + UTP → Diphosphate + UDP-N-acetyl-D-glucosamine  (cytosol)
   Genes: k141_45_11

36. UDP-N-acetylglucosamine 1-carboxyvinyltransferase, EC 2.5.1.7
   Phosphoenolpyruvate + UDP-N-acetyl-D-glucosamine → Phosphate + UDP-N-acetyl-3-O-(1-carboxyvinyl)-D-glucosamine  (cytosol)
   Genes: k141_22_26

37. UDP-N-acetylenolpyruvoylglucosamine reductase, EC 1.3.1.98
   H+ + Nicotinamide adenine dinucleotide phosphate - reduced + UDP-N-acetyl-3-O-(1-carboxyvinyl)-D-glucosamine → Nicotinamide adenine dinucleotide phosphate + UDP-N-acetylmuramate  (cytosol)
   Genes: k141_33_22

38. UDP-N-acetylmuramoyl-L-alanine synthetase, EC 6.3.2.8
   L-Alanine + ATP + UDP-N-acetylmuramate → ADP + H+ + Phosphate + UDP-N-acetylmuramoyl-L-alanine  (cytosol)
   Genes: k141_39_34

39. UDP-N-acetylmuramoyl-L-alanyl-D-glutamate synthetase, EC 6.3.2.9
   ATP + D-Glutamate + UDP-N-acetylmuramoyl-L-alanine → ADP + H+ + Phosphate + UDP-N-acetylmuramoyl-L-alanyl-D-glutamate  (cytosol)
   Genes: k141_39_31

40. UDP-N-acetylmuramoyl-L-alanyl-D-glutamyl-meso-2,6-diaminopimelate synthetase, EC 6.3.2.13
   Meso-2,6-Diaminoheptanedioate + ATP + UDP-N-acetylmuramoyl-L-alanyl-D-glutamate → ADP + H+ + Phosphate + UDP-N-acetylmuramoyl-L-alanyl-D-gamma-glutamyl-meso-2,6-diaminopimelate  (cytosol)
   Genes: k141_39_29 or k141_39_31 or k141_39_74

41. UTP-glucose-1-phosphate uridylyltransferase (irreversible), EC 2.7.7.64, 2.7.7.9
   D-Glucose 1-phosphate + H+ + UTP → Diphosphate + UDPglucose  (cytosol)
   Genes: k141_14_21 or k141_34_23 or k141_73_67

42. Glutamine-fructose-6-phosphate transaminase, EC 2.6.1.16
   D-Fructose 6-phosphate + L-Glutamine → D-Glucosamine 6-phosphate + L-Glutamate  (cytosol)
   Genes: k141_73_4

43. Phosphoglucosamine mutase, EC 5.4.2.10
   D-Glucosamine 1-phosphate ⇌ D-Glucosamine 6-phosphate  (cytosol)
   Genes: k141_73_16

44. Glutamate racemase, EC 5.1.1.3
   D-Glutamate ⇌ L-Glutamate  (cytosol)
   Genes: k141_42_44

45. Mannose-1-phosphate guanylyltransferase (GDP), EC 2.7.7.22
   GDP + H+ + D-Mannose 1-phosphate → GDP-D-mannose + Phosphate  (cytosol)
   Genes: k141_34_23 or k141_46_105

46. GDP-mannose mannosyl hydrolase
   GDP-D-mannose + H2O → GDP + H+ + D-Mannose  (cytosol)

47. Myo-inositol 1-phosphatase, EC 3.1.3.25
   H2O + 1D-myo-Inositol 1-phosphate → Myo-Inositol + Phosphate  (cytosol)
   Genes: k141_42_151

48. Undecaprenyl-diphosphatase
   H2O + Undecaprenyl diphosphate → H+ + Phosphate + Undecaprenyl phosphate  (cytosol)
   Genes: k141_14_39

49. Undecaprenyl-diphosphatase (periplasm)
   H2O + Undecaprenyl diphosphate → H+ + Phosphate + Undecaprenyl phosphate  (extracellular space)
   Genes: k141_14_39

Genes: k141_56_162, k141_56_83, k141_18_11, k141_26_6, k141_15_14, k141_46_113, k141_6_26, k141_45_11, k141_14_21, k141_34_23, k141_73_67, k141_73_4, k141_42_44, k141_46_105, k141_42_151, k141_39_30, k141_73_16, k141_39_29, k141_39_31, k141_39_74, k141_22_26, k141_39_33, k141_39_34, k141_33_22, k141_14_39

Subsystem: Cell Envelope Biosynthesis